A KEGG organism pathway
Organism: Streptococcus pneumoniae TCH8431/19A (serotype 19A) (Prokaryotes > Bacteria > Bacilli > Streptococcus)
Projected from a reference pathway through KEGG orthologs, so not all of it need apply to this organism.
Only part of this genome's gene assignments is listed here.

Genes:
- cysE (HMPREF0837_10882): serine O-acetyltransferase [K00640; EC 2.3.1.30]

Name of this pathway: Exopolysaccharide biosynthesis - Streptococcus pneumoniae TCH8431/19A (serotype 19A)
KEGG pathway snc00543
Class: Metabolism > Glycan biosynthesis and metabolism
